A KEGG organism pathway
Organism: Streptococcus parauberis (Prokaryotes > Bacteria > Bacilli > Streptococcus) (part 2 of 4)
The steps and any description are KEGG's general ones. This genome's genes are matched to them by orthology.

Reaction sequence 20
2. Geranyl diphosphate + Isopentenyl diphosphate <=> trans,trans-Farnesyl diphosphate. Geranyl diphosphate + Isopentenyl diphosphate <=> Diphosphate + trans,trans-Farnesyl diphosphate (R02003, EC 2.5.1.10). Catalysed by geranylgeranyl diphosphate synthase, type II: fps.
3. trans,trans-Farnesyl diphosphate + Isopentenyl diphosphate <=> Geranylgeranyl diphosphate. trans,trans-Farnesyl diphosphate + Isopentenyl diphosphate <=> Diphosphate + Geranylgeranyl diphosphate (R02061, EC 2.5.1.29). Catalysed by geranylgeranyl diphosphate synthase, type II: fps.

Reaction sequence 21
1. L-Glutamate <=> L-Glutamyl 5-phosphate. ATP + L-Glutamate <=> ADP + L-Glutamyl 5-phosphate (R00239, EC 2.7.2.11). Catalysed by glutamate 5-kinase: STP_0270.
2. L-Glutamyl 5-phosphate <=> L-Glutamate 5-semialdehyde. L-Glutamate 5-semialdehyde + Orthophosphate + NADP+ <=> L-Glutamyl 5-phosphate + NADPH + H+ (R03313, EC 1.2.1.41). Catalysed by glutamate-5-semialdehyde dehydrogenase: proA (STP_0271).
3. L-Glutamate 5-semialdehyde <=> (S)-1-Pyrroline-5-carboxylate. L-Glutamate 5-semialdehyde <=> (S)-1-Pyrroline-5-carboxylate + H2O (R03314). Non-enzymatic.
4. (S)-1-Pyrroline-5-carboxylate <=> L-Proline. L-Proline + NADP+ <=> (S)-1-Pyrroline-5-carboxylate + NADPH + H+ (R01251, EC 1.5.1.2). Catalysed by pyrroline-5-carboxylate reductase: proC (STP_1580).

Reaction sequence 22
1. alpha-D-Glucose <=> alpha-D-Glucose 6-phosphate. ATP + alpha-D-Glucose <=> ADP + alpha-D-Glucose 6-phosphate (R01786, EC 2.7.1.2). Catalysed by glucokinase: glkA (STP_1133).
2. alpha-D-Glucose 6-phosphate <=> D-Glucose 1-phosphate. D-Glucose 1-phosphate <=> alpha-D-Glucose 6-phosphate (R00959, EC 5.4.2.2). Catalysed by phosphoglucomutase: pgmA (STP_0782).
3. D-Glucose 1-phosphate <=> UDP-glucose. Reaction R00289 (hasC), as in step 1 of reaction sequence 17.

Reaction sequence 23
1. Carbamoyl phosphate + L-Ornithine <=> L-Citrulline. Carbamoyl phosphate + L-Ornithine <=> Orthophosphate + L-Citrulline (R01398, EC 2.1.3.3). Catalysed by ornithine carbamoyltransferase: arcB (STP_1155).
2. L-Citrulline + L-Aspartate <=> N-(L-Arginino)succinate. ATP + L-Citrulline + L-Aspartate <=> AMP + Diphosphate + N-(L-Arginino)succinate (R01954, EC 6.3.4.5). Catalysed by argininosuccinate synthase: argG (STP_1693).
3. N-(L-Arginino)succinate <=> L-Arginine + Fumarate. N-(L-Arginino)succinate <=> Fumarate + L-Arginine (R01086, EC 4.3.2.1). Catalysed by argininosuccinate lyase: argH (STP_1692).

Reaction sequence 24
1. L-Serine <=> O-Acetyl-L-serine. L-Serine + Acetyl-CoA <=> O-Acetyl-L-serine + CoA (R00586, EC 2.3.1.30). Catalysed by serine O-acetyltransferase: cysE (STP_1469).
2. O-Acetyl-L-serine + Hydrogen sulfide <=> L-Cysteine. O-Acetyl-L-serine + Hydrogen sulfide <=> L-Cysteine + Acetate (R00897, EC 2.5.1.47). Catalysed by cysteine synthase: cysM (STP_1231).

Reaction sequence 25
1. alpha-D-Galactose <=> alpha-D-Galactose 1-phosphate. ATP + alpha-D-Galactose <=> ADP + alpha-D-Galactose 1-phosphate (R01092, EC 2.7.1.6). Catalysed by galactokinase: STP_1490.
2. alpha-D-Galactose 1-phosphate <=> UDP-alpha-D-galactose. UDP-glucose + alpha-D-Galactose 1-phosphate <=> D-Glucose 1-phosphate + UDP-alpha-D-galactose (R00955, EC 2.7.7.12). Catalysed by UDPglucose--hexose-1-phosphate uridylyltransferase: STP_1489.

Reaction sequence 26
1. Acetyl-CoA <=> Acetyl phosphate. Acetyl-CoA + Orthophosphate <=> CoA + Acetyl phosphate (R00230, EC 2.3.1.8). Catalysed by phosphate acetyltransferase: STP_0667.
2. Acetyl phosphate <=> Acetate. ATP + Acetate <=> ADP + Acetyl phosphate (R00315, EC 2.7.2.1). Catalysed by acetate kinase: ackA (STP_1582).

Reaction sequence 27
1. Starch <=> D-Glucose 1-phosphate. Starch + Orthophosphate <=> Amylose + D-Glucose 1-phosphate (R02111, EC 2.4.1.1). Catalysed by glycogen phosphorylase: glgP (STP_0493), STP_0992; 4-alpha-glucanotransferase: malM (STP_0993); pullulanase: STP_0487.
2. D-Glucose 1-phosphate <=> D-Glucose 6-phosphate (R08639, EC 5.4.2.2). Catalysed by phosphoglucomutase: pgmA.

Reaction sequence 28
1. UDP-glucose <=> UDP-glucuronate. UDP-glucose + H2O + 2 NAD+ <=> UDP-glucuronate + 2 NADH + 2 H+ (R00286, EC 1.1.1.22). Catalysed by UDPglucose 6-dehydrogenase: hasB2 (STP_0893), hasB (STP_1715).
2. UDP-glucuronate <=> UDP-D-galacturonate (R01385, EC 5.1.3.6). Catalysed by UDP-glucuronate 4-epimerase: STP_0894.

Reaction sequence 29 (genes listed for only part of it)
1. CO2 + D-Ribulose 1,5-bisphosphate <=> 3-Phospho-D-glycerate. Reaction R00024. No gene is listed for this step.
2. 3-Phospho-D-glycerate <=> 3-Phospho-D-glyceroyl phosphate. Reaction R01512. No gene is listed for this step.
3. 3-Phospho-D-glyceroyl phosphate <=> D-Glyceraldehyde 3-phosphate. D-Glyceraldehyde 3-phosphate + Orthophosphate + NAD+ <=> 3-Phospho-D-glyceroyl phosphate + NADH + H+ (R01061, EC 1.2.1.12). Catalysed by glyceraldehyde 3-phosphate dehydrogenase (phosphorylating): plr (STP_1661).
4. D-Glyceraldehyde 3-phosphate <=> Glycerone phosphate (R01015, EC 5.3.1.1). Catalysed by triosephosphate isomerase (TIM): tpiA (STP_0413).
5. D-Glyceraldehyde 3-phosphate + Glycerone phosphate <=> D-Fructose 1,6-bisphosphate. D-Fructose 1,6-bisphosphate <=> Glycerone phosphate + D-Glyceraldehyde 3-phosphate (R01068, EC 4.1.2.13). Catalysed by fructose-bisphosphate aldolase, class II: fba (STP_1424).
6. D-Fructose 1,6-bisphosphate <=> D-Fructose 6-phosphate. D-Fructose 1,6-bisphosphate + H2O <=> D-Fructose 6-phosphate + Orthophosphate (R00762, EC 3.1.3.11). Catalysed by fructose-1,6-bisphosphatase III: STP_0423.
7. D-Fructose 6-phosphate + D-Glyceraldehyde 3-phosphate <=> D-Erythrose 4-phosphate + D-Xylulose 5-phosphate. Reaction R01067 (tkt2, STP_1772, STP_1773), as in step 1 of reaction sequence 11.
8. D-Erythrose 4-phosphate + Glycerone phosphate <=> Sedoheptulose 1,7-bisphosphate. Sedoheptulose 1,7-bisphosphate <=> Glycerone phosphate + D-Erythrose 4-phosphate (R01829, EC 4.1.2.13). Catalysed by fructose-bisphosphate aldolase, class II: fba.
9. From the product of step 7: D-Erythrose 4-phosphate + D-Fructose 6-phosphate <=> Sedoheptulose 7-phosphate + D-Glyceraldehyde 3-phosphate. Reaction R08575 (STP_0264, fsaA1), as in step 2 of reaction sequence 11.
10. From the product of step 8: Sedoheptulose 1,7-bisphosphate <=> Sedoheptulose 7-phosphate. Reaction R01845. No gene is listed for this step.
11. Sedoheptulose 7-phosphate + D-Glyceraldehyde 3-phosphate <=> D-Ribose 5-phosphate + D-Xylulose 5-phosphate. Reaction R01641 (tkt2, STP_1772, STP_1773), as in step 3 of reaction sequence 11.
12. D-Ribose 5-phosphate <=> D-Ribulose 5-phosphate. Reaction R01056 (rpiA), as in step 5 of reaction sequence 11.
13. From the product of step 11: D-Xylulose 5-phosphate <=> D-Ribulose 5-phosphate. Reaction R01529 (rpe), as in step 4 of reaction sequence 11.
14. D-Ribulose 5-phosphate <=> D-Ribulose 1,5-bisphosphate. Reaction R01523. No gene is listed for this step.

Reaction sequence 30 (genes listed for only part of it)
1. alpha-D-Glucose <=> alpha-D-Glucose 6-phosphate. Reaction R01786 (glkA), as in step 1 of reaction sequence 22.
2. alpha-D-Glucose 6-phosphate <=> D-Fructose 6-phosphate (R13199, EC 5.3.1.9). Catalysed by glucose-6-phosphate isomerase: pgi (STP_1725).
3. D-Fructose 6-phosphate <=> D-Fructose 1,6-bisphosphate. ATP + D-Fructose 6-phosphate <=> ADP + D-Fructose 1,6-bisphosphate (R00756, EC 2.7.1.11). Catalysed by 6-phosphofructokinase 1: pfk (STP_0833).
4. D-Fructose 1,6-bisphosphate <=> Glycerone phosphate + D-Glyceraldehyde 3-phosphate. Reaction R01068 (fba), as in step 5 of reaction sequence 29.
5. Glycerone phosphate <=> D-Glyceraldehyde 3-phosphate. Reaction R01015 (tpiA), as in step 4 of reaction sequence 29.
6. D-Glyceraldehyde 3-phosphate <=> 3-Phospho-D-glyceroyl phosphate. Reaction R01061 (plr), as in step 3 of reaction sequence 29.
7. 3-Phospho-D-glyceroyl phosphate <=> 3-Phospho-D-glycerate. Reaction R01512. No gene is listed for this step.
8. 3-Phospho-D-glycerate <=> 2-Phospho-D-glycerate. 2-Phospho-D-glycerate <=> 3-Phospho-D-glycerate (R01518, EC 5.4.2.11). Catalysed by 2,3-bisphosphoglycerate-dependent phosphoglycerate mutase: STP_1097.
9. 2-Phospho-D-glycerate <=> Phosphoenolpyruvate. 2-Phospho-D-glycerate <=> Phosphoenolpyruvate + H2O (R00658, EC 4.2.1.11). Catalysed by enolase 1/2/3: STP_0468.
10. Phosphoenolpyruvate <=> Pyruvate. ATP + Pyruvate <=> ADP + Phosphoenolpyruvate (R00200, EC 2.7.1.40). Catalysed by pyruvate kinase: pyk (STP_0832).

Reaction sequence 31 (genes listed for only part of it)
1. beta-D-Glucose 6-phosphate <=> D-Glucono-1,5-lactone 6-phosphate. Reaction R02736 or R10907. No gene is listed for this step.
2. D-Glucono-1,5-lactone 6-phosphate <=> 6-Phospho-D-gluconate. D-Glucono-1,5-lactone 6-phosphate + H2O <=> 6-Phospho-D-gluconate (R02035, EC 3.1.1.31). Catalysed by 6-phosphogluconolactonase: STP_0969.
3. 6-Phospho-D-gluconate <=> D-Ribulose 5-phosphate. Reaction R01528 or R10221. No gene is listed for this step.
4. D-Ribulose 5-phosphate <=> D-Xylulose 5-phosphate. Reaction R01529 (rpe), as in step 4 of reaction sequence 11.
5. From the product of step 3: D-Ribulose 5-phosphate <=> D-Ribose 5-phosphate. Reaction R01056 (rpiA), as in step 5 of reaction sequence 11.
6. D-Ribose 5-phosphate + D-Xylulose 5-phosphate <=> Sedoheptulose 7-phosphate + D-Glyceraldehyde 3-phosphate. Reaction R01641 (tkt2, STP_1772, STP_1773), as in step 3 of reaction sequence 11.
7. Sedoheptulose 7-phosphate + D-Glyceraldehyde 3-phosphate <=> D-Erythrose 4-phosphate + D-Fructose 6-phosphate. Reaction R08575 (STP_0264, fsaA1), as in step 2 of reaction sequence 11.
8. D-Erythrose 4-phosphate + D-Xylulose 5-phosphate <=> D-Fructose 6-phosphate + D-Glyceraldehyde 3-phosphate. Reaction R01067 (tkt2, STP_1772, STP_1773), as in step 1 of reaction sequence 11.
9. D-Fructose 6-phosphate <=> alpha-D-Glucose 6-phosphate. Reaction R13199 (pgi), as in step 2 of reaction sequence 30.
10. alpha-D-Glucose 6-phosphate <=> beta-D-Glucose 6-phosphate (R02739, EC 5.3.1.9). Catalysed by glucose-6-phosphate isomerase: pgi.

Reaction sequence 32 (genes listed for only part of it)
1. L-Aspartate <=> 4-Phospho-L-aspartate. Reaction R00480 (STP_1440), as in step 1 of reaction sequence 6.
2. 4-Phospho-L-aspartate <=> L-Aspartate 4-semialdehyde. Reaction R02291 (asd), as in step 2 of reaction sequence 6.
3. L-Aspartate 4-semialdehyde <=> (2S,4S)-4-Hydroxy-2,3,4,5-tetrahydrodipicolinate. L-Aspartate 4-semialdehyde + Pyruvate <=> (2S,4S)-4-Hydroxy-2,3,4,5-tetrahydrodipicolinate + H2O (R10147, EC 4.3.3.7). Catalysed by 4-hydroxy-tetrahydrodipicolinate synthase: dapA (STP_0774).
4. (2S,4S)-4-Hydroxy-2,3,4,5-tetrahydrodipicolinate <=> 2,3,4,5-Tetrahydrodipicolinate. 2,3,4,5-Tetrahydrodipicolinate + NAD+ + H2O <=> (2S,4S)-4-Hydroxy-2,3,4,5-tetrahydrodipicolinate + NADH + H+ (R04198, EC 1.17.1.8). Catalysed by 4-hydroxy-tetrahydrodipicolinate reductase: dapB (STP_0589). Alternatively: 2,3,4,5-Tetrahydrodipicolinate + NADP+ + H2O <=> (2S,4S)-4-Hydroxy-2,3,4,5-tetrahydrodipicolinate + NADPH + H+ (R04199, EC 1.17.1.8). Catalysed by 4-hydroxy-tetrahydrodipicolinate reductase: dapB.
5. 2,3,4,5-Tetrahydrodipicolinate <=> N-Acetyl-L-2-amino-6-oxopimelate. Reaction R04364. No gene is listed for this step.
6. N-Acetyl-L-2-amino-6-oxopimelate <=> N6-Acetyl-LL-2,6-diaminoheptanedioate. N6-Acetyl-LL-2,6-diaminoheptanedioate + 2-Oxoglutarate <=> N-Acetyl-L-2-amino-6-oxopimelate + L-Glutamate (R04467, EC 2.6.1.-). Catalysed by aminotransferase: STP_0020.
7. N6-Acetyl-LL-2,6-diaminoheptanedioate <=> LL-2,6-Diaminoheptanedioate. N6-Acetyl-LL-2,6-diaminoheptanedioate + H2O <=> Acetate + LL-2,6-Diaminoheptanedioate (R02733, EC 3.5.1.47). Catalysed by N-acetyldiaminopimelate deacetylase: STP_1717.
8. LL-2,6-Diaminoheptanedioate <=> meso-2,6-Diaminoheptanedioate. Reaction R02735. No gene is listed for this step.
9. meso-2,6-Diaminoheptanedioate <=> L-Lysine. meso-2,6-Diaminoheptanedioate <=> L-Lysine + CO2 (R00451, EC 4.1.1.20). Catalysed by diaminopimelate decarboxylase: STP_1365.

Reaction sequence 33 (genes listed for only part of it)
1. L-Aspartate <=> 4-Phospho-L-aspartate. Reaction R00480 (STP_1440), as in step 1 of reaction sequence 6.
2. 4-Phospho-L-aspartate <=> L-Aspartate 4-semialdehyde. Reaction R02291 (asd), as in step 2 of reaction sequence 6.
3. L-Aspartate 4-semialdehyde <=> (2S,4S)-4-Hydroxy-2,3,4,5-tetrahydrodipicolinate. Reaction R10147 (dapA), as in step 3 of reaction sequence 32.
4. (2S,4S)-4-Hydroxy-2,3,4,5-tetrahydrodipicolinate <=> 2,3,4,5-Tetrahydrodipicolinate. Reaction R04198 (dapB), as in step 4 of reaction sequence 32. Alternatively: Reaction R04199 (dapB), as in step 4 of reaction sequence 32.
5. 2,3,4,5-Tetrahydrodipicolinate <=> N-Succinyl-2-L-amino-6-oxoheptanedioate. Succinyl-CoA + 2,3,4,5-Tetrahydrodipicolinate + H2O <=> CoA + N-Succinyl-2-L-amino-6-oxoheptanedioate (R04365, EC 2.3.1.117). Catalysed by 2,3,4,5-tetrahydropyridine-2,6-dicarboxylate N-succinyltransferase: STP_1718.
6. N-Succinyl-2-L-amino-6-oxoheptanedioate <=> N-Succinyl-LL-2,6-diaminoheptanedioate. Reaction R04475. No gene is listed for this step.
7. N-Succinyl-LL-2,6-diaminoheptanedioate <=> LL-2,6-Diaminoheptanedioate. N-Succinyl-LL-2,6-diaminoheptanedioate + H2O <=> Succinate + LL-2,6-Diaminoheptanedioate (R02734, EC 3.5.1.18). Catalysed by succinyl-diaminopimelate desuccinylase: STP_1389.
8. LL-2,6-Diaminoheptanedioate <=> meso-2,6-Diaminoheptanedioate. Reaction R02735. No gene is listed for this step.
9. meso-2,6-Diaminoheptanedioate <=> L-Lysine. Reaction R00451 (STP_1365), as in step 9 of reaction sequence 32.

Reaction sequence 34
1. L-Glutamine <=> Carbamoyl phosphate. 2 ATP + L-Glutamine + HCO3- + H2O <=> 2 ADP + Orthophosphate + L-Glutamate + Carbamoyl phosphate (R00575, EC 6.3.5.5). Catalysed by carbamoyl-phosphate synthase large subunit: carB (STP_0565); carbamoyl-phosphate synthase small subunit: carA (STP_0564).
2. Carbamoyl phosphate <=> N-Carbamoyl-L-aspartate. Carbamoyl phosphate + L-Aspartate <=> Orthophosphate + N-Carbamoyl-L-aspartate (R01397, EC 2.1.3.2). Catalysed by aspartate carbamoyltransferase catalytic subunit: pyrB (STP_0563).
3. N-Carbamoyl-L-aspartate <=> (S)-Dihydroorotate. (S)-Dihydroorotate + H2O <=> N-Carbamoyl-L-aspartate (R01993, EC 3.5.2.3). Catalysed by dihydroorotase: pyrC (STP_0882).
4. (S)-Dihydroorotate <=> Orotate. (S)-Dihydroorotate + Fumarate <=> Orotate + Succinate (R01867, EC 1.3.98.1). Catalysed by dihydroorotate dehydrogenase (fumarate): STP_1098.
5. Orotate + 5-Phospho-alpha-D-ribose 1-diphosphate <=> Orotidine 5'-phosphate. Orotidine 5'-phosphate + Diphosphate <=> Orotate + 5-Phospho-alpha-D-ribose 1-diphosphate (R01870, EC 2.4.2.10). Catalysed by orotate phosphoribosyltransferase: pyrE (STP_0890).
6. Orotidine 5'-phosphate <=> UMP. Orotidine 5'-phosphate <=> UMP + CO2 (R00965, EC 4.1.1.23). Catalysed by orotidine-5'-phosphate decarboxylase: pyrF (STP_0891).

Reaction sequence 35 (genes listed for only part of it)
1. Acetyl-CoA <=> Acetoacetyl-CoA. 2 Acetyl-CoA <=> CoA + Acetoacetyl-CoA (R00238, EC 2.3.1.16, 2.3.1.9). Catalysed by acetyl-CoA C-acetyltransferase: STP_0469, thlA (STP_1829); acetyl-CoA acyltransferase: fadA (STP_1024).
2. Acetoacetyl-CoA + Acetyl-CoA <=> (S)-3-Hydroxy-3-methylglutaryl-CoA. (S)-3-Hydroxy-3-methylglutaryl-CoA + CoA <=> Acetyl-CoA + H2O + Acetoacetyl-CoA (R01978, EC 2.3.3.10). Catalysed by hydroxymethylglutaryl-CoA synthase: mvaS (STP_0605).
3. (S)-3-Hydroxy-3-methylglutaryl-CoA <=> (R)-Mevalonate. Reaction R02082. No gene is listed for this step.
4. (R)-Mevalonate <=> (R)-5-Phosphomevalonate. ATP + (R)-Mevalonate <=> ADP + (R)-5-Phosphomevalonate (R02245, EC 2.7.1.36). Catalysed by mevalonate kinase: mvaK (STP_0600).
5. (R)-5-Phosphomevalonate <=> (R)-5-Diphosphomevalonate. ATP + (R)-5-Phosphomevalonate <=> ADP + (R)-5-Diphosphomevalonate (R03245, EC 2.7.4.2). Catalysed by phosphomevalonate kinase: mvaK2 (STP_0602).
6. (R)-5-Diphosphomevalonate <=> Isopentenyl diphosphate. ATP + (R)-5-Diphosphomevalonate <=> ADP + Orthophosphate + Isopentenyl diphosphate + CO2 (R01121, EC 4.1.1.33). Catalysed by diphosphomevalonate decarboxylase: mvaD (STP_0601).
7. Isopentenyl diphosphate <=> Dimethylallyl diphosphate (R01123, EC 5.3.3.2). Catalysed by isopentenyl-diphosphate Delta-isomerase: fni (STP_0603).

Reaction sequence 36 (genes listed for only part of it)
1. Malonyl-[acyl-carrier protein] <=> Malonyl-[acp] methyl ester. Reaction R09543. No gene is listed for this step.
2. Malonyl-[acp] methyl ester <=> 3-Ketoglutaryl-[acp] methyl ester. Malonyl-[acp] methyl ester + Malonyl-[acyl-carrier protein] <=> 3-Ketoglutaryl-[acp] methyl ester + CO2 + Acyl-carrier protein (R10115, EC 2.3.1.179). Catalysed by 3-oxoacyl-[acyl-carrier-protein] synthase II: fabF.
3. 3-Ketoglutaryl-[acp] methyl ester <=> 3-Hydroxyglutaryl-[acp] methyl ester. 3-Ketoglutaryl-[acp] methyl ester + NADPH + H+ <=> 3-Hydroxyglutaryl-[acp] methyl ester + NADP+ (R10116, EC 1.1.1.100). Catalysed by 3-oxoacyl-[acyl-carrier protein] reductase: STP_0208, fabG.
4. 3-Hydroxyglutaryl-[acp] methyl ester <=> Enoylglutaryl-[acp] methyl ester. 3-Hydroxyglutaryl-[acp] methyl ester <=> Enoylglutaryl-[acp] methyl ester + H2O (R10117, EC 4.2.1.59). Catalysed by 3-hydroxyacyl-[acyl-carrier-protein] dehydratase: fabZ.
5. Enoylglutaryl-[acp] methyl ester <=> Glutaryl-[acp] methyl ester. Reaction R10118. No gene is listed for this step.
6. Glutaryl-[acp] methyl ester <=> 3-Ketopimeloyl-[acp] methyl ester. Glutaryl-[acp] methyl ester + Malonyl-[acyl-carrier protein] <=> 3-Ketopimeloyl-[acp] methyl ester + CO2 + Acyl-carrier protein (R10119, EC 2.3.1.179). Catalysed by 3-oxoacyl-[acyl-carrier-protein] synthase II: fabF.
7. 3-Ketopimeloyl-[acp] methyl ester <=> 3-Hydroxypimeloyl-[acp] methyl ester. 3-Ketopimeloyl-[acp] methyl ester + NADPH + H+ <=> 3-Hydroxypimeloyl-[acp] methyl ester + NADP+ (R10120, EC 1.1.1.100). Catalysed by 3-oxoacyl-[acyl-carrier protein] reductase: STP_0208, fabG.
8. 3-Hydroxypimeloyl-[acp] methyl ester <=> Enoylpimeloyl-[acp] methyl ester. 3-Hydroxypimeloyl-[acp] methyl ester <=> Enoylpimeloyl-[acp] methyl ester + H2O (R10121, EC 4.2.1.59). Catalysed by 3-hydroxyacyl-[acyl-carrier-protein] dehydratase: fabZ.
9. Enoylpimeloyl-[acp] methyl ester <=> Pimeloyl-[acyl-carrier protein] methyl ester. Reaction R10122. No gene is listed for this step.
10. Pimeloyl-[acyl-carrier protein] methyl ester <=> Pimeloyl-[acyl-carrier protein]. Reaction R09725. No gene is listed for this step.

Reaction sequence 37
1. Ascorbate <=> L-Ascorbate 6-phosphate. Protein N(pi)-phospho-L-histidine + Ascorbate <=> Protein histidine + L-Ascorbate 6-phosphate (R07671, EC 2.7.1.194). Catalysed by ascorbate PTS system EIIA or EIIAB component: STP_1743; ascorbate PTS system EIIC component: STP_1744, STP_1774.
2. L-Ascorbate 6-phosphate <=> 3-Dehydro-L-gulonate 6-phosphate. L-Ascorbate 6-phosphate + H2O <=> 3-Dehydro-L-gulonate 6-phosphate (R07677, EC 3.1.1.-). Catalysed by L-ascorbate 6-phosphate lactonase: STP_1738.
3. 3-Dehydro-L-gulonate 6-phosphate <=> L-Xylulose 5-phosphate. 3-Dehydro-L-gulonate 6-phosphate + H+ <=> L-Xylulose 5-phosphate + CO2 (R07125, EC 4.1.1.85). Catalysed by 3-dehydro-L-gulonate-6-phosphate decarboxylase: STP_1742.
4. L-Xylulose 5-phosphate <=> L-Ribulose 5-phosphate. L-Ribulose 5-phosphate <=> L-Xylulose 5-phosphate (R03244, EC 5.1.3.22). Catalysed by L-ribulose-5-phosphate 3-epimerase: STP_1741.
5. L-Ribulose 5-phosphate <=> D-Xylulose 5-phosphate (R05850, EC 5.1.3.4). Catalysed by L-ribulose-5-phosphate 4-epimerase: araD (STP_1740).

Reaction sequence 38 (genes listed for only part of it)
1. Phosphoenolpyruvate + D-Erythrose 4-phosphate <=> 2-Dehydro-3-deoxy-D-arabino-heptonate 7-phosphate. Reaction R01826. No gene is listed for this step.
2. 2-Dehydro-3-deoxy-D-arabino-heptonate 7-phosphate <=> 3-Dehydroquinate. Reaction R03083. No gene is listed for this step.
3. 3-Dehydroquinate <=> 3-Dehydroshikimate. 3-Dehydroquinate <=> 3-Dehydroshikimate + H2O (R03084, EC 4.2.1.10). Catalysed by 3-dehydroquinate dehydratase I: aroD (STP_0546), STP_1199.
4. 3-Dehydroshikimate <=> Shikimate. Reaction R02413. No gene is listed for this step.
5. Shikimate <=> Shikimate 3-phosphate. ATP + Shikimate <=> ADP + Shikimate 3-phosphate (R02412, EC 2.7.1.71). Catalysed by shikimate kinase: aroK (STP_1036).
6. Shikimate 3-phosphate <=> 5-O-(1-Carboxyvinyl)-3-phosphoshikimate. Phosphoenolpyruvate + Shikimate 3-phosphate <=> Orthophosphate + 5-O-(1-Carboxyvinyl)-3-phosphoshikimate (R03460, EC 2.5.1.19). Catalysed by 3-phosphoshikimate 1-carboxyvinyltransferase: aroA (STP_1037).
7. 5-O-(1-Carboxyvinyl)-3-phosphoshikimate <=> Chorismate. 5-O-(1-Carboxyvinyl)-3-phosphoshikimate <=> Chorismate + Orthophosphate (R01714, EC 4.2.3.5). Catalysed by chorismate synthase: aroF (STP_0547).

Reaction sequence 39 (genes listed for only part of it)
1. D-Gluconic acid <=> 2-Dehydro-3-deoxy-D-gluconate. Reaction R01538. No gene is listed for this step.
2. 2-Dehydro-3-deoxy-D-gluconate <=> 2-Dehydro-3-deoxy-6-phospho-D-gluconate. ATP + 2-Dehydro-3-deoxy-D-gluconate <=> ADP + 2-Dehydro-3-deoxy-6-phospho-D-gluconate (R01541, EC 2.7.1.45). Catalysed by 2-dehydro-3-deoxygluconokinase: STP_0094, STP_1175.
3. 2-Dehydro-3-deoxy-6-phospho-D-gluconate <=> D-Glyceraldehyde 3-phosphate + Pyruvate (R05605, EC 4.1.2.14). Catalysed by 2-dehydro-3-deoxyphosphogluconate aldolase / (4S)-4-hydroxy-2-oxoglutarate aldolase: STP_0095, STP_1176.
4. D-Glyceraldehyde 3-phosphate <=> 3-Phospho-D-glyceroyl phosphate. Reaction R01061 (plr), as in step 3 of reaction sequence 29.
5. 3-Phospho-D-glyceroyl phosphate <=> 3-Phospho-D-glycerate. Reaction R01512. No gene is listed for this step.

Reaction sequence 40 (genes listed for only part of it)
1. L-Methionine <=> S-Adenosyl-L-methionine. Orthophosphate + Diphosphate + S-Adenosyl-L-methionine <=> ATP + L-Methionine + H2O (R00177, EC 2.5.1.6). Catalysed by S-adenosylmethionine synthetase: metK (STP_1045).
2. S-Adenosyl-L-methionine <=> S-Adenosyl-L-homocysteine. Reaction R10404. No gene is listed for this step.
3. S-Adenosyl-L-homocysteine <=> S-Ribosyl-L-homocysteine. S-Adenosyl-L-homocysteine + H2O <=> S-Ribosyl-L-homocysteine + Adenine (R00194, EC 3.2.2.9). Catalysed by adenosylhomocysteine nucleosidase: mtnN (STP_0292).
4. S-Ribosyl-L-homocysteine <=> L-Homocysteine. S-Ribosyl-L-homocysteine <=> (S)-4,5-Dihydroxypentane-2,3-dione + L-Homocysteine (R01291, EC 4.4.1.21). Catalysed by S-ribosylhomocysteine lyase: luxS (STP_1246).
5. L-Homocysteine <=> L-Cystathionine. Reaction R10305. No gene is listed for this step.
6. L-Cystathionine <=> L-Cysteine. Reaction R01001. No gene is listed for this step.

Reaction sequence 41
1. L-Glutamate <=> gamma-L-Glutamyl-L-cysteine. ATP + L-Glutamate + L-Cysteine <=> ADP + Orthophosphate + gamma-L-Glutamyl-L-cysteine (R00894, EC 6.3.2.2). Catalysed by glutamate---cysteine ligase: STP_1566.
2. gamma-L-Glutamyl-L-cysteine <=> Glutathione. ATP + gamma-L-Glutamyl-L-cysteine + Glycine <=> ADP + Orthophosphate + Glutathione (R00497, EC 6.3.2.3). Catalysed by glutamate---cysteine ligase / glutathione synthase: STP_1566.

Reaction sequence 42 (genes listed for only part of it)
1. Phosphoenolpyruvate <=> Oxaloacetate. Orthophosphate + Oxaloacetate <=> H2O + Phosphoenolpyruvate + CO2 (R00345, EC 4.1.1.31). Catalysed by phosphoenolpyruvate carboxylase: ppc (STP_0410).
2. Oxaloacetate <=> L-Aspartate. Reaction R00355. No gene is listed for this step.
3. L-Aspartate <=> Oxaloacetate. Reaction R00355. No gene is listed for this step.
4. Oxaloacetate <=> Phosphoenolpyruvate. ATP + Oxaloacetate <=> ADP + Phosphoenolpyruvate + CO2 (R00341, EC 4.1.1.49). Catalysed by phosphoenolpyruvate carboxykinase (ATP): STP_0119.

Further reactions
  (S)-3-Hydroxyhexadecanoyl-CoA <=> 3-Oxopalmitoyl-CoA. (S)-3-Hydroxyhexadecanoyl-CoA + NAD+ <=> 3-Oxopalmitoyl-CoA + NADH + H+ (R04737, EC 1.1.1.35). Catalysed by 3-hydroxyacyl-CoA dehydrogenase: STP_1025.
  3-Oxopalmitoyl-CoA <=> Tetradecanoyl-CoA + Acetyl-CoA. Tetradecanoyl-CoA + Acetyl-CoA <=> CoA + 3-Oxopalmitoyl-CoA (R03991, EC 2.3.1.16). Catalysed by acetyl-CoA acyltransferase: fadA.
  (S)-3-Hydroxytetradecanoyl-CoA <=> 3-Oxotetradecanoyl-CoA. (S)-3-Hydroxytetradecanoyl-CoA + NAD+ <=> 3-Oxotetradecanoyl-CoA + NADH (R04739, EC 1.1.1.35). Catalysed by 3-hydroxyacyl-CoA dehydrogenase: STP_1025.
  3-Oxotetradecanoyl-CoA <=> Lauroyl-CoA + Acetyl-CoA. Lauroyl-CoA + Acetyl-CoA <=> CoA + 3-Oxotetradecanoyl-CoA (R03858, EC 2.3.1.16). Catalysed by acetyl-CoA acyltransferase: fadA.
  (S)-3-Hydroxydodecanoyl-CoA <=> 3-Oxododecanoyl-CoA. (S)-3-Hydroxydodecanoyl-CoA + NAD+ <=> 3-Oxododecanoyl-CoA + NADH + H+ (R04741, EC 1.1.1.35). Catalysed by 3-hydroxyacyl-CoA dehydrogenase: STP_1025.
  3-Oxododecanoyl-CoA <=> Decanoyl-CoA + Acetyl-CoA. Decanoyl-CoA + Acetyl-CoA <=> CoA + 3-Oxododecanoyl-CoA (R04742, EC 2.3.1.16). Catalysed by acetyl-CoA acyltransferase: fadA.
  (S)-Hydroxydecanoyl-CoA <=> 3-Oxodecanoyl-CoA. (S)-Hydroxydecanoyl-CoA + NAD+ <=> 3-Oxodecanoyl-CoA + NADH + H+ (R04743, EC 1.1.1.35). Catalysed by 3-hydroxyacyl-CoA dehydrogenase: STP_1025.
  3-Oxodecanoyl-CoA <=> Octanoyl-CoA + Acetyl-CoA. Octanoyl-CoA + Acetyl-CoA <=> CoA + 3-Oxodecanoyl-CoA (R03778, EC 2.3.1.16). Catalysed by acetyl-CoA acyltransferase: fadA.
  (S)-3-Hydroxyoctanoyl-CoA <=> 3-Oxooctanoyl-CoA. (S)-3-Hydroxyoctanoyl-CoA + NAD+ <=> 3-Oxooctanoyl-CoA + NADH + H+ (R04745, EC 1.1.1.35). Catalysed by 3-hydroxyacyl-CoA dehydrogenase: STP_1025.
  3-Oxooctanoyl-CoA <=> Hexanoyl-CoA + Acetyl-CoA. Hexanoyl-CoA + Acetyl-CoA <=> CoA + 3-Oxooctanoyl-CoA (R04747, EC 2.3.1.16). Catalysed by acetyl-CoA acyltransferase: fadA.
  (S)-Hydroxyhexanoyl-CoA <=> 3-Oxohexanoyl-CoA. (S)-Hydroxyhexanoyl-CoA + NAD+ <=> 3-Oxohexanoyl-CoA + NADH + H+ (R04748, EC 1.1.1.35). Catalysed by 3-hydroxyacyl-CoA dehydrogenase: STP_1025.
  3-Oxohexanoyl-CoA <=> Butanoyl-CoA + Acetyl-CoA. Acetyl-CoA + Butanoyl-CoA <=> CoA + 3-Oxohexanoyl-CoA (R01177, EC 2.3.1.16, 2.3.1.9). Catalysed by acetyl-CoA C-acetyltransferase: STP_0469, thlA; acetyl-CoA acyltransferase: fadA.
  (S)-3-Hydroxybutanoyl-CoA <=> Acetoacetyl-CoA. (S)-3-Hydroxybutanoyl-CoA + NAD+ <=> Acetoacetyl-CoA + NADH + H+ (R01975, EC 1.1.1.35). Catalysed by 3-hydroxyacyl-CoA dehydrogenase: STP_1025.
  Catechol <=> 2-Hydroxymuconate semialdehyde. Catechol + Oxygen <=> 2-Hydroxymuconate semialdehyde (R00816, EC 1.13.11.2). Catalysed by catechol 2,3-dioxygenase: STP_1780.
  2-Hydroxymuconate <=> gamma-Oxalocrotonate (R03966, EC 5.3.2.6). Catalysed by 4-oxalocrotonate tautomerase: STP_0680.
  Acetaldehyde <=> Acetyl-CoA. Acetaldehyde + CoA + NAD+ <=> Acetyl-CoA + NADH + H+ (R00228, EC 1.2.1.10). Catalysed by acetaldehyde dehydrogenase (acetylating): STP_0041.
  4-Methylcatechol <=> 2-Hydroxy-5-methyl-cis,cis-muconic semialdehyde. 4-Methylcatechol + Oxygen <=> 2-Hydroxy-5-methyl-cis,cis-muconic semialdehyde (R05295, EC 1.13.11.2). Catalysed by catechol 2,3-dioxygenase: STP_1780.
  2-Hydroxy-5-methyl-cis,cis-muconate <=> 2-Oxo-5-methyl-cis-muconate (R05389, EC 5.3.2.6). Catalysed by 4-oxalocrotonate tautomerase: STP_0680.
  3-Oxo-OPC8-CoA <=> OPC6-CoA. OPC6-CoA + Acetyl-CoA <=> CoA + 3-Oxo-OPC8-CoA (R07891, EC 2.3.1.16). Catalysed by acetyl-CoA acyltransferase: fadA.
  3-Oxo-OPC6-CoA <=> OPC4-CoA. OPC4-CoA + Acetyl-CoA <=> CoA + 3-Oxo-OPC6-CoA (R07895, EC 2.3.1.16). Catalysed by acetyl-CoA acyltransferase: fadA.
  3-Oxo-OPC4-CoA <=> (+)-7-Isojasmonic acid CoA. (+)-7-Isojasmonic acid CoA + Acetyl-CoA <=> CoA + 3-Oxo-OPC4-CoA (R07899, EC 2.3.1.16). Catalysed by acetyl-CoA acyltransferase: fadA.
  Pyruvate <=> Phosphoenolpyruvate. ATP + Pyruvate + Orthophosphate <=> AMP + Phosphoenolpyruvate + Diphosphate (R00206, EC 2.7.9.1). Catalysed by pyruvate, orthophosphate dikinase: STP_0184.
  2-Oxoglutarate <=> L-Glutamate. L-Glutamate + NADP+ + H2O <=> 2-Oxoglutarate + Ammonia + NADPH + H+ (R00248, EC 1.4.1.4). Catalysed by glutamate dehydrogenase (NADP+): STP_0595.
  5'-Methylthioadenosine <=> 5-Methylthio-D-ribose. 5'-Methylthioadenosine + H2O <=> Adenine + 5-Methylthio-D-ribose (R01401, EC 3.2.2.9). Catalysed by adenosylhomocysteine nucleosidase: mtnN.
  Pyruvate <=> (S)-2-Acetolactate. (S)-2-Acetolactate + CO2 <=> 2 Pyruvate (R00226, EC 2.2.1.6). Catalysed by acetolactate synthase I/II/III large subunit: alsS (STP_0965).
  3-Methyl-2-oxobutanoic acid <=> L-Valine. L-Valine + 2-Oxoglutarate <=> 3-Methyl-2-oxobutanoic acid + L-Glutamate (R01214, EC 2.6.1.42). Catalysed by branched-chain amino acid aminotransferase: STP_0878.
  2-Oxobutanoate <=> (S)-2-Aceto-2-hydroxybutanoate. Pyruvate + 2-Oxobutanoate <=> (S)-2-Aceto-2-hydroxybutanoate + CO2 (R08648, EC 2.2.1.6). Catalysed by acetolactate synthase I/II/III large subunit: alsS.
  (S)-3-Methyl-2-oxopentanoic acid <=> L-Isoleucine. L-Isoleucine + 2-Oxoglutarate <=> (S)-3-Methyl-2-oxopentanoic acid + L-Glutamate (R02199, EC 2.6.1.42). Catalysed by branched-chain amino acid aminotransferase: STP_0878.
  5-Oxopentanoate <=> Glutarate. 5-Oxopentanoate + NAD+ + H2O <=> Glutarate + NADH + H+ (R02401, EC 1.2.1.20). Catalysed by succinate-semialdehyde dehydrogenase / glutarate-semialdehyde dehydrogenase: STP_0920.
  Glutaryl-CoA <=> Crotonoyl-CoA. Glutaryl-CoA + Electron-transferring flavoprotein <=> Crotonoyl-CoA + Reduced electron-transferring flavoprotein + CO2 (R02488, EC 1.3.8.6). Catalysed by glutaryl-CoA dehydrogenase: STP_1027, STP_1830.
  D-Glycerate <=> 2-Phospho-D-glycerate. D-Glycerate + ATP <=> 2-Phospho-D-glycerate + ADP (R08572, EC 2.7.1.165). Catalysed by glycerate 2-kinase: STP_1745.
  L-Glutamate <=> L-Glutamyl-tRNA(Glu). tRNA(Glu) + L-Glutamate + ATP <=> L-Glutamyl-tRNA(Glu) + Diphosphate + AMP (R05578, EC 6.1.1.24). Catalysed by nondiscriminating glutamyl-tRNA synthetase: gltX (STP_1699).
  2-Phosphoglycolate <=> Glycolate. 2-Phosphoglycolate + H2O <=> Glycolate + Orthophosphate (R01334, EC 3.1.3.18). Catalysed by phosphoglycolate phosphatase: STP_1849.
  Glycine <=> Ammonia. Glycine + Tetrahydrofolate + NAD+ <=> 5,10-Methylenetetrahydrofolate + Ammonia + CO2 + NADH + H+ (R01221, EC 1.4.1.27). Catalysed by dihydrolipoyl dehydrogenase: STP_0765, acoL (STP_0951).
  Uridine <=> alpha-D-Ribose 1-phosphate. Uridine + Orthophosphate <=> Uracil + alpha-D-Ribose 1-phosphate (R01876, EC 2.4.2.2). Catalysed by pyrimidine-nucleoside phosphorylase: STP_0789.

Name of this pathway: Metabolic pathways - Streptococcus parauberis
KEGG pathway stk01100
